SRR9274617.asm1 (Gibbons-Lab/2021_microbiome_course_data): Exchange and demand reactions
Organism: an organism or community that the file does not name
216 reactions.

Boundary reactions, cytosol, leaves the system: Lipoate (protein bound).
Boundary reactions, extracellular space, both ways: (R)-Propane-1,2-diol; (S)-Propane-1,2-diol; 1,4-alpha-D-glucan; 2,5-diketo-D-gluconate; N 2 methyl 3 5 dinitrophenyl 4 methyl 3 5 dinitroaniline; 2 methylpropanoic acid; N N bis 3 5 dinitrotolyl amine; 3 AMP; 3 CMP; Guanosine 3 phosphate; 3 methylbutanoic acid; 3 UMP; 4-Aminobutanoate; 4-Amino-5-hydroxymethyl-2-methylpyrimidine; 4-Hydroxy-benzyl alcohol; Trans 4 Hydroxy L proline; 5-Dehydro-D-gluconate; 5-Methylthio-D-ribose; L-alanine-D-glutamate-meso-2,6-diaminoheptanedioate-D-alanine; 3 Hydroxy 4Z decenic acid; D-Arabitol; L Arabinitol; L Arabinitol; Acetoacetate; Acetaldehyde; N-Acetyl-D-glucosamine; N-Acetyl-D-mannosamine; N-Acetylneuraminate; R Acetoin; Adenine; Adenosine; 2-Oxoglutarate; Beta-Alanine; Ala L asp L; Ala L glu L; D-Alanine; L-Alanine; AMP; N-Acetyl-D-glucosamine(anhydrous)N-Acetylmuramic acid; L-Arabinose; Arbutin; L-Arginine; L-Asparagine; D-Aspartate; L-Aspartate; Biotin; Benzoate; Benzyl alcohol; Calcium; L-Carnosine; Cellobiose; Cys Gly; Choline; Citrate; Chloride; CMP; CO2; Carbon monoxide; Co2+; Copper; L-Cysteine; Deoxycytidine; Dextrin; 4,5-dihydroxy-2,3-pentanedione; Deoxyribose; Enterochelin; Ethanolamine; Fe2+; Iron (Fe3+); Ferrypyoverdine P putida KT2440 specific; Fe-enterobactin; Folate; D-Fructose; L-fuculose; D-Glucose 1-phosphate; Sn-Glycero-3-phosphocholine; Sn-Glycero-3-phosphoethanolamine; Glycerophosphoglycerol; Glycerophosphoserine; Beta D-Galactose; D-Galactose; Galactomannan(n=4 repeat units mannose, alpha-1,4 man); Galactomannan(n=6 repeat units mannose, alpha-1,4 man); D-Glucosamine; Glycolaldehyde; D-Glucose; Alpha D-glucose; D Gluconate; D-Gluconate; D-Glucarate; L-Glutamine; L-Glutamate; Beta-1,3/1,4-glucan (Barley, n=4, Glc beta1->3,4 Glc); Beta-1,3/1,4-glucan (Barley, n=6, Glc beta1->3,4 Glc); Glutarate; Gly asn L; Gly asp L; Glycine; Gly glu L; Gly pro L C7H12N2O3; D-Glyceraldehyde; Glycerol 2-phosphate; Glycerol 3-phosphate; Glycerol; GMP; Guanosine; Reduced glutathione; Guanine; Hydrogen; H2O; Hydrogen sulfide; H+; L-Histidine; Hydroquinone; Hypoxanthine; Isobutanol; L-Idonate; L-Isoleucine; Myo-Inositol; Iron bound extracellular staphyloferrin A; Iron bound extracellular staphyloferrin B; Potassium; Lactose; L-Leucine; Lipoate; Laminaribiose; L-Lysine; D-Malate; Maltose; Maltoheptaose; Maltohexaose; Maltotriose; Maltotetraose; D-Mannose; Melibiose; Methanol; Met L ala L C8H16N2O3S; D-Methionine; L-Methionine; L methionine R oxide; L Methionine S oxide; Magnesium; S-Methyl-L-methionine; Manganese; D-Mannitol 1-phosphate; D-Mannitol; Molybdate; Methanesulfonate; Nicotinate; Ammonium.
Boundary reactions, extracellular space, both ways: Nitrite; Nitrate; O2; Octadecenoate (n-C18:1); Ornithine; Oxalate; Phenylacetaldehyde; Phenethylamine; L-Phenylalanine; Phosphate; Propionate (n-C3:0); Propanoyl phosphate; Diphosphate; Phosphonate; L-Proline; Proline-histidine-glutamine tripeptide; O-Phospho-L-serine; Putrescine; Pyoverdine P putida specific; Alpha-D-Ribose 5-phosphate; Raffinose; Ribitol; D-Ribose; Riboflavin C17H20N4O6; L-Rhamnose; Sulfur; Salmochelin-S4; Salmochelin-S4-Fe-III; D-Sorbitol; D-Serine; L-Serine; Serine-glutamine-glycine tripeptide; Shikimate; Sulfite; Sulfate; Spermidine; Starch; Staphyloferrin A; Staphyloferrin B; Succinate; Sucrose; L-tartrate; Tetrathionate; Thiamin; L-Threonine; L-Threonine O-3-phosphate; 2 4 6 Trinitrotoluene; Trehalose; L-Tryptophan; Thiosulfate; L-Tyrosine; Undecaprenyl diphosphate; Undecaprenyl phosphate; UMP; Uracil; Urate; Urea; Uridine; L-Valine; Xanthine; Xylotriose; D-Xylose; Xylan (4 backbone units, 1 glcur side chain); Xylobiose; Zinc.